Triacylglycerol Degradation TG(18:3(6Z,9Z,12Z)/20:1(13Z)/20:1(11Z)) (SMP0013304, PW014168)

Organism: Arabidopsis thaliana
Category: Metabolite Pathway / Metabolic

Description:
In higher plants, the primary seed storage reserve is triacylglycerol rather than carbohydrates. Thus, triacylglycerol degradation is an important pathway from which plants obtain energy for growth. First, triacylglycerol lipase, an enzyme localized to the oil body (storage vacuole) membrane, catalyzes the conversion of a triglyceride into a 1,2-diglyceride. Second, the predicted enzyme diglyceride lipase (coloured orange in the image) is theorized to catalyze the conversion of a 1,2-diglyceride iinto a 2-acylglycerol. Third, a 2-acylglycerol is spontaneously converted into a 1-monoglyceride. Fourth, acylhydrolase catalyzes the conversion of a 1-monoglyceride into glycerol. Fifth, glycerol kinase catalyzes the conversion of glycerol into glycerol 3-phosphate. Sixth, glycerol-3-phosphate dehydrogenase (coloured dark green in the image), localized to the mitochondrial inner membrane, catalyzes the conversion of glycerol 3-phosphate into glycerone phosphate.

Proteins:
glycerol kinase (NHO1, Q9M8L4); acylhydrolase (DSEL, O49523); glycerol 3-phosphate transporter (?, Z0Z000); glycerol-3-phosphate dehydrogenase (SDP6, Q9SS48); diglyceride lipase (?, Z0Z000); triacylglycerol lipase (SDP1, Q9LZA6)

Metabolites:
11Z-Eicosenoic acid; Adenosine diphosphate; Adenosine triphosphate; DG(18:3(6Z,9Z,12Z)/20:1(13Z)/0:0); Gamma-Linolenic acid; Glycerol; Glycerol 3-phosphate; Glycerone phosphate; Hydrogen Ion; MG(0:0/20:1(13Z)/0:0); MG(20:1(13Z)/0:0/0:0); Paullinic acid; TG(18:3(6Z,9Z,12Z)/20:1(13Z)/20:1(11Z)); Water; an electron-transfer quinone; electron-transfer quinol

Reactions and transport:
1. Water + TG(18:3(6Z,9Z,12Z)/20:1(13Z)/20:1(11Z)) => DG(18:3(6Z,9Z,12Z)/20:1(13Z)/0:0) + Hydrogen Ion + 11Z-Eicosenoic acid; enzyme: triacylglycerol lipase (SDP1); EC 3.1.1.3
2. Water + DG(18:3(6Z,9Z,12Z)/20:1(13Z)/0:0) => Gamma-Linolenic acid + Hydrogen Ion + MG(0:0/20:1(13Z)/0:0); enzyme: diglyceride lipase (?); EC 3.1.1.34/3.1.1.79
3. MG(0:0/20:1(13Z)/0:0) => MG(20:1(13Z)/0:0/0:0); spontaneous
4. Water + MG(20:1(13Z)/0:0/0:0) => Glycerol + Paullinic acid + Hydrogen Ion; enzyme: acylhydrolase (DSEL); EC 3.1.1.23
5. Glycerol + Adenosine triphosphate <=> Adenosine diphosphate + Hydrogen Ion + Glycerol 3-phosphate; enzyme: glycerol kinase (NHO1); EC 2.7.1.30
6. Transport: Glycerol 3-phosphate [Cytosol] => Glycerol 3-phosphate [Mitochondrial Inner Membrane]; transporter: glycerol 3-phosphate transporter (?)
7. Glycerol 3-phosphate + an electron-transfer quinone => Glycerone phosphate + electron-transfer quinol; enzyme: glycerol-3-phosphate dehydrogenase (SDP6); EC 1.1.5.3

Linked pathways:
diacylglycerol and triacylglycerol biosynthesis via TG(18:3(6Z,9Z,12Z)/20:1(13Z)/20:1(11Z))

References:
PMID 22303259, PMID 21477884, PMID 14756771, PMID 12586344, PMID 11130712, PMID 27862469, PMID 11130713